Organism: Saccharomyces cerevisiae S288C
Source: YMDB

## Proteins
Probable 1-acyl-sn-glycerol-3-phosphate acyltransferase (SLC1, YDL052C, P33333); Glycerol-3-phosphate O-acyltransferase 1 (GPT1, YBL011W, P32784); Glycerol-3-phosphate O-acyltransferase 2 (GPT2, YKR067W, P36148); Lysophospholipid acyltransferase (ALE1, YOR175C, Q08548); CDP-diacylglycerol--glycerol-3-phosphate 3-phosphatidyltransferase (PGS1, YCL004W, P25578); Phosphatidate cytidylyltransferase (CDS1, YBR029C, P38221); Cardiolipin synthase (CRD1, YDL142C, Q07560); Lipase 5 (TGL5, YOR081C, Q12043); Lipase 4 (TGL4, YKR089C, P36165); Phosphatidylglycerophosphatase GEP4, mitochondrial (GEP4, YHR100C, P38812); Taz1p (N1NWI7); Cld1p (N1P9W4); Mitochondrial distribution and morphology protein 35 (MDM35, YKL053C-A, O60200); Mitochondrial distribution and morphology protein 10 (MDM10, YAL010C, P18409); Maintenance of mitochondrial morphology protein 1 (MMM1, YLL006W, P41800); Mitochondrial distribution and morphology protein 34 (MDM34, YGL219C, P53083); Phosphatidate cytidylyltransferase, mitochondrial (TAM41, YGR046W, P53230); Protein UPS1, mitochondrial (UPS1, YLR193C, Q05776); Lysophosphatidic acid:oleoyl-CoA acyltransferase 1 (LOA1, YPR139C, Q06508); Mitochondrial distribution and morphology protein 12 (MDM12, YOL009C, Q92328)

## Metabolites
Coenzyme A; Glycerol 3-phosphate; Pyrophosphate; LPA(16:0/0:0); Cytidine triphosphate; Palmityl-CoA; Dihydroxyacetone phosphate; Cytidine monophosphate; NADPH; NADP; hexadec-2-enoyl-CoA; palmitoyl-CoA; hydron; water; phosphate; PA(16:0/16:1(9Z)); CL(14:1(9Z)/14:1(9Z)/16:1(9Z)/26:1(11Z)); 1-MLCL(0:0/16:0/16:0/16:0); 2-MLCL(16:0/16:0/16:0/0:0); CDP-DG(14:1(9Z)/14:1(9Z)); CDP-DG(16:1(9Z)/26:1(11Z)); PA(14:1(9Z)/14:1(9Z)); PGP(16:0/16:0); PG(16:0/16:0); Glycerone phosphate

## Reactions of these enzymes among the pathway's metabolites
1. PA(14:1(9Z)/14:1(9Z)) + Hydrogen Ion + Cytidine triphosphate => Pyrophosphate + CDP-DG(14:1(9Z)/14:1(9Z)); enzyme: Phosphatidate cytidylyltransferase (CDS1), Phosphatidate cytidylyltransferase, mitochondrial (TAM41)
2. CDP-DG(14:1(9Z)/14:1(9Z)) + Glycerol 3-phosphate => PGP(16:0/16:0) + Hydrogen Ion + Cytidine monophosphate; enzyme: CDP-diacylglycerol--glycerol-3-phosphate 3-phosphatidyltransferase (PGS1)
3. PGP(16:0/16:0) + water => phosphate + PG(16:0/16:0); enzyme: Phosphatidylglycerophosphatase GEP4, mitochondrial (GEP4)
4. PG(16:0/16:0) + CDP-DG(16:1(9Z)/26:1(11Z)) => Cytidine monophosphate + Hydrogen Ion + CL(14:1(9Z)/14:1(9Z)/16:1(9Z)/26:1(11Z)); enzyme: Cardiolipin synthase (CRD1)
5. CL(14:1(9Z)/14:1(9Z)/16:1(9Z)/26:1(11Z)) => 1-MLCL(0:0/16:0/16:0/16:0); enzyme: Cld1p (N1P9W4)
6. 2-MLCL(16:0/16:0/16:0/0:0) => CL(14:1(9Z)/14:1(9Z)/16:1(9Z)/26:1(11Z)); enzyme: Taz1p (N1NWI7)

Pathway: Cardiolipin Biosynthesis CL(14:1(9Z)/14:1(9Z)/16:1(9Z)/26:1(11Z)) (PW010640)